# De Novo Triacylglycerol Biosynthesis TG(19:0/a-21:0/15:0) (SMP0033451, PW034353)

Organism: Homo sapiens
Category: Metabolic

## Description
A triglyceride (TG, triacylglycerol, TAG, or triacylglyceride) is an ester derived from glycerol and three fatty acids. Triglycerides are the main constituents of body fat in humans and other animals, as well as vegetable fat. They are also present in the blood to enable the bidirectional transference of adipose fat and blood glucose from the liver, and are a major component of human skin oils. (Wikipedia) De novo biosynthesis of triglycerides is also known as the phosphatidic acid pathway, and it is mainly associated with the liver and adipose tissue. All membrane-localized enzymes are coloured dark green in the image. First, dihydroxyacetone phosphate (or glycerone phosphate) from glycolysis is used by the cytosolic enzyme glycerol-3-phosphate dehydrogenase [NAD(+)] to synthesize sn-glycerol 3-phosphate. Second, the mitochondrial outer membrane enzyme glycerol-3-phosphate acyltransferase esterifies an acyl-group to the sn-1 position of sn-glycerol 3-phosphate to form 1-acyl-sn-glycerol 3-phosphate (lysophosphatidic acid or LPA). The next three steps are localized to the endoplasmic reticulum membrane. The enzyme 1-acyl-sn-glycerol-3-phosphate acyltransferase converts LPA into phosphatidic acid (1,2-diacyl-sn-glycerol 3-phosphate) by esterifying an acyl-group to the sn-2 position of the glycerol backbone. Next, magnesium-dependent phosphatidate phosphatase catalyzes the conversion of phosphatidic acid into diacylglycerol. Last, the enzyme diacylglycerol O-acyltransferase synthesizes triacylglycerol from diacylglycerol and a fatty acyl-CoA.

## Proteins
Glycerol-3-phosphate acyltransferase 1, mitochondrial (GPAM, Q9HCL2); Glycerol-3-phosphate dehydrogenase [NAD(+)], cytoplasmic (GPD1, P21695); 1-acyl-sn-glycerol-3-phosphate acyltransferase alpha (AGPAT1, Q99943); Diacylglycerol O-acyltransferase 1 (DGAT1, O75907); Phosphatidate phosphatase LPIN1 (LPIN1, Q14693)

## Metabolites
Anteisoheneicosanoyl-CoA; Coenzyme A; DG(19:0/a-21:0/0:0); Dihydroxyacetone phosphate; Glycerol 3-phosphate; Hydrogen Ion; LPA(19:0/0:0); NAD; NADH; Nonadecanoyl-CoA; PA(19:0/a-21:0); Pentadecanoyl-CoA; Phosphate; TG(19:0/a-21:0/15:0); Water

## Reactions
1. NADH + Dihydroxyacetone phosphate + Hydrogen Ion => NAD + Glycerol 3-phosphate; enzyme: Glycerol-3-phosphate dehydrogenase [NAD(+)], cytoplasmic (GPD1)
2. Nonadecanoyl-CoA + Glycerol 3-phosphate => Coenzyme A + LPA(19:0/0:0); enzyme: Glycerol-3-phosphate acyltransferase 1, mitochondrial (GPAM)
3. Anteisoheneicosanoyl-CoA + LPA(19:0/0:0) => Coenzyme A + PA(19:0/a-21:0); enzyme: 1-acyl-sn-glycerol-3-phosphate acyltransferase alpha (AGPAT1)
4. Water + PA(19:0/a-21:0) => DG(19:0/a-21:0/0:0) + Phosphate; enzyme: Phosphatidate phosphatase LPIN1 (LPIN1)
5. DG(19:0/a-21:0/0:0) + Pentadecanoyl-CoA => Coenzyme A + TG(19:0/a-21:0/15:0); enzyme: Diacylglycerol O-acyltransferase 1 (DGAT1)

## Linked pathways
Glycolysis via Dihydroxyacetone phosphate

## References
PMID 18238778, PMID 21873652, PMID 16214399, PMID 8944226, PMID 24549054, PMID 7772607, PMID 14702039, PMID 17974005